# Biosynthesis of cofactors - Leptothermofonsia sichuanensis (part 2 of 2)
KEGG pathway lsk01240
Organism: Leptothermofonsia sichuanensis (Prokaryotes > Bacteria > Cyanobacteriota > Leptothermofonsia)
Projected from a reference pathway through KEGG orthologs, so not all of it need apply to this organism.

## Riboflavin biosynthesis, plants and bacteria, GTP => riboflavin/FMN/FAD (module M00125, partly present)
Step 3: 5-Amino-6-(5'-phosphoribosylamino)uracil => 5-Amino-6-(5'-phospho-D-ribitylamino)uracil. 5-Amino-6-(5'-phospho-D-ribitylamino)uracil + NADP+ <=> 5-Amino-6-(5'-phosphoribosylamino)uracil + NADPH + H+ (R03458, EC 1.1.1.193). Catalysed by diaminohydroxyphosphoribosylaminopyrimidine deaminase / 5-amino-6-(5-phosphoribosylamino)uracil reductase: ribD.
Step 4: 5-Amino-6-(5'-phospho-D-ribitylamino)uracil => 5-Amino-6-(1-D-ribitylamino)uracil. Reaction R07280. No gene is listed for this step.
Step 5: New starting compound: D-Ribulose 5-phosphate => L-3,4-Dihydroxybutan-2-one 4-phosphate. D-Ribulose 5-phosphate <=> L-3,4-Dihydroxybutan-2-one 4-phosphate + Formate (R07281, EC 4.1.99.12). Catalysed by 3,4-dihydroxy 2-butanone 4-phosphate synthase / GTP cyclohydrolase II: ribA.
Step 6: 5-Amino-6-(1-D-ribitylamino)uracil + L-3,4-Dihydroxybutan-2-one 4-phosphate => 6,7-Dimethyl-8-(D-ribityl)lumazine. 5-Amino-6-(1-D-ribitylamino)uracil + L-3,4-Dihydroxybutan-2-one 4-phosphate <=> 6,7-Dimethyl-8-(D-ribityl)lumazine + 2 H2O + Orthophosphate (R04457, EC 2.5.1.78). Catalysed by 6,7-dimethyl-8-ribityllumazine synthase: J5X98_16325.
Step 7: 6,7-Dimethyl-8-(D-ribityl)lumazine => Riboflavin. 2 6,7-Dimethyl-8-(D-ribityl)lumazine <=> Riboflavin + 5-Amino-6-(1-D-ribitylamino)uracil (R00066, EC 2.5.1.9). Catalysed by riboflavin synthase: ribE (J5X98_27115).
Step 8: Riboflavin => FMN. ATP + Riboflavin <=> ADP + FMN (R00549, EC 2.7.1.26). Catalysed by riboflavin kinase / FMN adenylyltransferase: J5X98_09655.
Step 9: FMN => FAD. ATP + FMN <=> Diphosphate + FAD (R00161, EC 2.7.7.2). Catalysed by riboflavin kinase / FMN adenylyltransferase: J5X98_09655.

## Cobalamin biosynthesis, cobyrinate a,c-diamide => cobalamin (module M00122, partly present)
Step 1: Cob(II)yrinate a,c diamide => Adenosyl cobyrinate a,c diamide. 2 ATP + 2 Cob(II)yrinate a,c diamide + [Reduced NADPH---hemoprotein reductase] <=> 2 Triphosphate + 2 Adenosyl cobyrinate a,c diamide + [Oxidized NADPH---hemoprotein reductase] (R12184, EC 2.5.1.17). Catalysed by cob(I)alamin adenosyltransferase: J5X98_00270; cob(I)alamin adenosyltransferase: cobO (J5X98_05880), J5X98_10635.
Step 2: Adenosyl cobyrinate a,c diamide => Adenosyl cobyrinate hexaamide. Adenosyl cobyrinate a,c diamide + 4 L-Glutamine + 4 ATP + 4 H2O <=> Adenosyl cobyrinate hexaamide + 4 L-Glutamate + 4 Orthophosphate + 4 ADP (R05225, EC 6.3.5.10). Catalysed by adenosylcobyric acid synthase: cobQ (J5X98_13695).
Step 3: Adenosyl cobyrinate hexaamide => Adenosyl cobinamide. ATP + Adenosyl cobyrinate hexaamide + (R)-1-Aminopropan-2-ol <=> ADP + Orthophosphate + Adenosyl cobinamide (R07302, EC 6.3.1.10). Catalysed by adenosylcobinamide-phosphate synthase: J5X98_27045.
Step 4: Adenosyl cobinamide => Adenosyl cobinamide phosphate. Adenosyl cobinamide + ATP <=> Adenosyl cobinamide phosphate + ADP (R05221, EC 2.7.1.156). Catalysed by adenosylcobinamide kinase / adenosylcobinamide-phosphate guanylyltransferase: cobU (J5X98_25390). Alternatively: Adenosyl cobinamide + GTP <=> Adenosyl cobinamide phosphate + GDP (R06558, EC 2.7.1.156). Catalysed by adenosylcobinamide kinase / adenosylcobinamide-phosphate guanylyltransferase: cobU.
Alternative to steps 3-4: Adenosyl cobyrinate hexaamide => Adenosyl cobinamide phosphate. Adenosyl cobyrinate hexaamide + D-1-Aminopropan-2-ol O-phosphate + ATP <=> Adenosyl cobinamide phosphate + ADP + Orthophosphate (R06529, EC 6.3.1.10). Catalysed by adenosylcobinamide-phosphate synthase: J5X98_27045.
Step 5: Adenosyl cobinamide phosphate => Adenosine-GDP-cobinamide. Adenosyl cobinamide phosphate + GTP <=> Adenosine-GDP-cobinamide + Diphosphate (R05222, EC 2.7.7.62). Catalysed by adenosylcobinamide kinase / adenosylcobinamide-phosphate guanylyltransferase: cobU.
Step 6: New starting compound: Dimethylbenzimidazole => N1-(5-Phospho-alpha-D-ribosyl)-5,6-dimethylbenzimidazole. Reaction R04148. No gene is listed for this step.
Step 7: N1-(5-Phospho-alpha-D-ribosyl)-5,6-dimethylbenzimidazole => alpha-Ribazole. Reaction R04594. No gene is listed for this step.
Step 8: Adenosine-GDP-cobinamide + alpha-Ribazole => Cobamide coenzyme. Cobamide coenzyme + GMP <=> Adenosine-GDP-cobinamide + alpha-Ribazole (R05223, EC 2.7.8.26). Catalysed by adenosylcobinamide-GDP ribazoletransferase: J5X98_22850.

## Pimeloyl-ACP biosynthesis, BioC-BioH pathway, malonyl-ACP => pimeloyl-ACP (module M00572, partly present)
Step 1: Malonyl-[acyl-carrier protein] => Malonyl-[acp] methyl ester. Reaction R09543. No gene is listed for this step.
Step 2: Malonyl-[acp] methyl ester => 3-Ketoglutaryl-[acp] methyl ester. Malonyl-[acp] methyl ester + Malonyl-[acyl-carrier protein] <=> 3-Ketoglutaryl-[acp] methyl ester + CO2 + Acyl-carrier protein (R10115, EC 2.3.1.179). Catalysed by 3-oxoacyl-[acyl-carrier-protein] synthase II: fabF (J5X98_05240), J5X98_07585.
Step 3: 3-Ketoglutaryl-[acp] methyl ester => 3-Hydroxyglutaryl-[acp] methyl ester. 3-Ketoglutaryl-[acp] methyl ester + NADPH + H+ <=> 3-Hydroxyglutaryl-[acp] methyl ester + NADP+ (R10116, EC 1.1.1.100). Catalysed by 3-oxoacyl-[acyl-carrier protein] reductase: fabG (J5X98_07630).
Step 4: 3-Hydroxyglutaryl-[acp] methyl ester => Enoylglutaryl-[acp] methyl ester. 3-Hydroxyglutaryl-[acp] methyl ester <=> Enoylglutaryl-[acp] methyl ester + H2O (R10117, EC 4.2.1.59). Catalysed by 3-hydroxyacyl-[acyl-carrier-protein] dehydratase: fabZ (J5X98_15395).
Step 5: Enoylglutaryl-[acp] methyl ester => Glutaryl-[acp] methyl ester. Enoylglutaryl-[acp] methyl ester + NADPH + H+ <=> Glutaryl-[acp] methyl ester + NADP+ (R10118, EC 1.3.1.10). Catalysed by enoyl-[acyl-carrier protein] reductase I: fabI (J5X98_16360).
Step 6: Glutaryl-[acp] methyl ester => 3-Ketopimeloyl-[acp] methyl ester. Glutaryl-[acp] methyl ester + Malonyl-[acyl-carrier protein] <=> 3-Ketopimeloyl-[acp] methyl ester + CO2 + Acyl-carrier protein (R10119, EC 2.3.1.179). Catalysed by 3-oxoacyl-[acyl-carrier-protein] synthase II: fabF, J5X98_07585.
Step 7: 3-Ketopimeloyl-[acp] methyl ester => 3-Hydroxypimeloyl-[acp] methyl ester. 3-Ketopimeloyl-[acp] methyl ester + NADPH + H+ <=> 3-Hydroxypimeloyl-[acp] methyl ester + NADP+ (R10120, EC 1.1.1.100). Catalysed by 3-oxoacyl-[acyl-carrier protein] reductase: fabG.
Step 8: 3-Hydroxypimeloyl-[acp] methyl ester => Enoylpimeloyl-[acp] methyl ester. 3-Hydroxypimeloyl-[acp] methyl ester <=> Enoylpimeloyl-[acp] methyl ester + H2O (R10121, EC 4.2.1.59). Catalysed by 3-hydroxyacyl-[acyl-carrier-protein] dehydratase: fabZ.
Step 9: Enoylpimeloyl-[acp] methyl ester => Pimeloyl-[acyl-carrier protein] methyl ester. Enoylpimeloyl-[acp] methyl ester + NADPH + H+ <=> Pimeloyl-[acyl-carrier protein] methyl ester + NADP+ (R10122, EC 1.3.1.10). Catalysed by enoyl-[acyl-carrier protein] reductase I: fabI.
Step 10: Pimeloyl-[acyl-carrier protein] methyl ester => Pimeloyl-[acyl-carrier protein]. Reaction R09725. No gene is listed for this step.

## De novo pyrimidine biosynthesis, glutamine (+ PRPP) => UMP (module M00051, partly present)
Step 1: L-Glutamine => Carbamoyl phosphate. 2 ATP + L-Glutamine + HCO3- + H2O <=> 2 ADP + Orthophosphate + L-Glutamate + Carbamoyl phosphate (R00575, EC 6.3.5.5). Catalysed by carbamoyl-phosphate synthase large subunit: carB (J5X98_16795); carbamoyl-phosphate synthase small subunit: carA (J5X98_06515).
Step 2: Carbamoyl phosphate => N-Carbamoyl-L-aspartate. Carbamoyl phosphate + L-Aspartate <=> Orthophosphate + N-Carbamoyl-L-aspartate (R01397, EC 2.1.3.2). Catalysed by aspartate carbamoyltransferase catalytic subunit: J5X98_14120.
Step 3: N-Carbamoyl-L-aspartate => (S)-Dihydroorotate. (S)-Dihydroorotate + H2O <=> N-Carbamoyl-L-aspartate (R01993, EC 3.5.2.3). Catalysed by dihydroorotase: J5X98_24210, J5X98_26720.
Step 4: (S)-Dihydroorotate => Orotate. (S)-Dihydroorotate + Fumarate <=> Orotate + Succinate (R01867, EC 1.3.98.1). Catalysed by dihydroorotate dehydrogenase (fumarate): J5X98_13180. Alternatively: (S)-Dihydroorotate + Quinone <=> Orotate + Hydroquinone (R01868, EC 1.3.5.2). Catalysed by dihydroorotate dehydrogenase: J5X98_22755.
Step 5: Orotate + 5-Phospho-alpha-D-ribose 1-diphosphate => Orotidine 5'-phosphate. Orotidine 5'-phosphate + Diphosphate <=> Orotate + 5-Phospho-alpha-D-ribose 1-diphosphate (R01870, EC 2.4.2.10). Catalysed by orotate phosphoribosyltransferase: J5X98_10095.
Step 6: Orotidine 5'-phosphate => UMP. Orotidine 5'-phosphate <=> UMP + CO2 (R00965, EC 4.1.1.23). Catalysed by orotidine-5'-phosphate decarboxylase: pyrF (J5X98_08760).

## Thiamine biosynthesis, prokaryotes, AIR (+ DXP/tyrosine) => TMP/TPP (module M00127, partly present)
Step 1: Sulfur-carrier protein => Adenylyl-[sulfur-carrier protein]. Reaction R07459. No gene is listed for this step.
Step 2: Adenylyl-[sulfur-carrier protein] => Thiocarboxy-[sulfur-carrier protein]. Reaction R07461. No gene is listed for this step.
Step 3: New starting compound: L-Tyrosine => Iminoglycine. Reaction R10246. No gene is listed for this step.
Step 4: 1-Deoxy-D-xylulose 5-phosphate + Iminoglycine + Thiocarboxy-[sulfur-carrier protein] => 2-[(2R,5Z)-2-Carboxy-4-methylthiazol-5(2H)-ylidene]ethyl phosphate. 1-Deoxy-D-xylulose 5-phosphate + Iminoglycine + Thiocarboxy-[sulfur-carrier protein] <=> 2-[(2R,5Z)-2-Carboxy-4-methylthiazol-5(2H)-ylidene]ethyl phosphate + Sulfur-carrier protein + 2 H2O (R10247, EC 2.8.1.10). Catalysed by thiazole synthase: J5X98_22360.
Step 5: 2-[(2R,5Z)-2-Carboxy-4-methylthiazol-5(2H)-ylidene]ethyl phosphate => 2-(2-Carboxy-4-methylthiazol-5-yl)ethyl phosphate. Reaction R09977. No gene is listed for this step.
Step 6: New starting compound: Aminoimidazole ribotide => 4-Amino-2-methyl-5-(phosphooxymethyl)pyrimidine. Aminoimidazole ribotide + S-Adenosyl-L-methionine <=> 4-Amino-2-methyl-5-(phosphooxymethyl)pyrimidine + 5'-Deoxyadenosine + L-Methionine + Formate + CO (R03472, EC 4.1.99.17). Catalysed by phosphomethylpyrimidine synthase: thiC (J5X98_26100).
Step 7: 4-Amino-2-methyl-5-(phosphooxymethyl)pyrimidine => 4-Amino-5-hydroxymethyl-2-methylpyrimidine diphosphate. ATP + 4-Amino-2-methyl-5-(phosphooxymethyl)pyrimidine <=> ADP + 4-Amino-5-hydroxymethyl-2-methylpyrimidine diphosphate (R04509, EC 2.7.4.7). Catalysed by hydroxymethylpyrimidine/phosphomethylpyrimidine kinase: thiD (J5X98_25575).
Step 8: 4-Amino-5-hydroxymethyl-2-methylpyrimidine diphosphate + 2-(2-Carboxy-4-methylthiazol-5-yl)ethyl phosphate => Thiamin monophosphate. 4-Amino-5-hydroxymethyl-2-methylpyrimidine diphosphate + 2-(2-Carboxy-4-methylthiazol-5-yl)ethyl phosphate <=> Thiamin monophosphate + Diphosphate + CO2 (R10712, EC 2.5.1.3). Catalysed by thiamine-phosphate pyrophosphorylase: J5X98_17385.
Step 9: Thiamin monophosphate => Thiamin diphosphate. ATP + Thiamin monophosphate <=> ADP + Thiamin diphosphate (R00617, EC 2.7.4.16). Catalysed by thiamine-monophosphate kinase: J5X98_26940.

## C1-unit interconversion, prokaryotes (module M00140, partly present)
Step 1: Tetrahydrofolate => 5,10-Methylenetetrahydrofolate. 5,10-Methylenetetrahydrofolate + Glycine + H2O <=> Tetrahydrofolate + L-Serine (R00945, EC 2.1.2.1). Catalysed by glycine hydroxymethyltransferase: J5X98_23720.
Step 2: 5,10-Methylenetetrahydrofolate <=> 5,10-Methenyltetrahydrofolate. 5,10-Methylenetetrahydrofolate + NADP+ <=> 5,10-Methenyltetrahydrofolate + NADPH (R01220, EC 1.5.1.5). Catalysed by methylenetetrahydrofolate dehydrogenase (NADP+) / methenyltetrahydrofolate cyclohydrolase: folD (J5X98_12700).
Step 3: 5,10-Methenyltetrahydrofolate <=> 10-Formyltetrahydrofolate. 5,10-Methenyltetrahydrofolate + H2O <=> 10-Formyltetrahydrofolate + H+ (R01655, EC 3.5.4.9). Catalysed by methylenetetrahydrofolate dehydrogenase (NADP+) / methenyltetrahydrofolate cyclohydrolase: folD.
Step 4: 10-Formyltetrahydrofolate => Tetrahydrofolate. Reaction R00943. No gene is listed for this step.

## Pantothenate biosynthesis, valine/L-aspartate => pantothenate (module M00119, partly present)
Step 1: L-Valine <=> 3-Methyl-2-oxobutanoic acid. Reaction R01214. No gene is listed for this step.
Step 2: 3-Methyl-2-oxobutanoic acid => 2-Dehydropantoate. 5,10-Methylenetetrahydrofolate + 3-Methyl-2-oxobutanoic acid + H2O <=> Tetrahydrofolate + 2-Dehydropantoate (R01226, EC 2.1.2.11). Catalysed by 3-methyl-2-oxobutanoate hydroxymethyltransferase: panB (J5X98_02170).
Step 3: 2-Dehydropantoate => (R)-Pantoate. Reaction R02472. No gene is listed for this step.
Step 4: New starting compound: L-Aspartate => beta-Alanine. L-Aspartate <=> beta-Alanine + CO2 (R00489, EC 4.1.1.11). Catalysed by aspartate 1-decarboxylase: J5X98_20375.
Step 5: (R)-Pantoate + beta-Alanine => Pantothenate. ATP + (R)-Pantoate + beta-Alanine <=> AMP + Diphosphate + Pantothenate (R02473, EC 6.3.2.1). Catalysed by pantoate ligase / CMP/dCMP kinase: J5X98_22035.

## Further reactions
Chorismate <=> 4-Hydroxybenzoate. 4-Hydroxybenzoate + Pyruvate <=> Chorismate (R01302, EC 4.1.3.40). Catalysed by chorismate lyase: J5X98_09930.
4-Hydroxybenzoate + all-trans-Polyprenyl diphosphate => 4-Hydroxy-3-polyprenylbenzoate. all-trans-Polyprenyl diphosphate + 4-Hydroxybenzoate <=> 4-Hydroxy-3-polyprenylbenzoate + Diphosphate (R05000, EC 2.5.1.39). Catalysed by 4-hydroxybenzoate polyprenyltransferase: J5X98_13085.
4-Hydroxy-3-polyprenylbenzoate => 2-Polyprenylphenol. 2-Polyprenylphenol + CO2 <=> 4-Hydroxy-3-polyprenylbenzoate (R04985, EC 4.1.1.98). Catalysed by 4-hydroxy-3-polyprenylbenzoate decarboxylase: J5X98_15495; flavin prenyltransferase: J5X98_12600.
2-Polyprenyl-6-methoxyphenol => 2-Methoxy-6-all-trans-polyprenyl-1,4-benzoquinol. 2-Polyprenyl-6-methoxyphenol + Oxygen <=> 2-Methoxy-6-all-trans-polyprenyl-1,4-benzoquinol + H2O (R12658, EC 1.14.13.-). Catalysed by 2-octaprenyl-6-methoxyphenol hydroxylase: J5X98_21515.
Coproporphyrin III => Fe-coproporphyrin III. Fe-coproporphyrin III + 2 H+ <=> Coproporphyrin III + Fe2+ (R11329, EC 4.99.1.9). Catalysed by protoporphyrin/coproporphyrin ferrochelatase: J5X98_08450, J5X98_08840.
D-Fructose 6-phosphate => D-Mannose 6-phosphate. D-Mannose 6-phosphate <=> D-Fructose 6-phosphate (R00772, EC 5.3.1.8). Catalysed by mannose-6-phosphate isomerase: J5X98_12560, J5X98_15675.
D-Mannose 1-phosphate => GDP-mannose. GTP + D-Mannose 1-phosphate <=> Diphosphate + GDP-mannose (R00885, EC 2.7.7.13). Catalysed by mannose-1-phosphate guanylyltransferase: J5X98_24130.
7,8-Dihydroneopterin => 6-(Hydroxymethyl)-7,8-dihydropterin. 7,8-Dihydroneopterin <=> Glycolaldehyde + 6-(Hydroxymethyl)-7,8-dihydropterin (R03504, EC 4.1.2.25). Catalysed by 7,8-dihydroneopterin aldolase/epimerase/oxygenase: folB (J5X98_20835).
6-(Hydroxymethyl)-7,8-dihydropterin => Dihydropteroate. 6-(Hydroxymethyl)-7,8-dihydropterin + 4-Aminobenzoate <=> Dihydropteroate + H2O (R03066, EC 2.5.1.15). Catalysed by dihydropteroate synthase: folP (J5X98_02010).
6-Hydroxymethyl-7,8-dihydropterin diphosphate => Dihydropteroate. 6-Hydroxymethyl-7,8-dihydropterin diphosphate + 4-Aminobenzoate <=> Diphosphate + Dihydropteroate (R03067, EC 2.5.1.15). Catalysed by dihydropteroate synthase: folP.
Dihydropteroate => Dihydrofolate. ATP + Dihydropteroate + L-Glutamate <=> ADP + Orthophosphate + Dihydrofolate (R02237, EC 6.3.2.12, 6.3.2.17). Catalysed by dihydrofolate synthase / folylpolyglutamate synthase: J5X98_08435.
UDP-glucose => UDP-glucuronate. UDP-glucose + H2O + 2 NAD+ <=> UDP-glucuronate + 2 NADH + 2 H+ (R00286, EC 1.1.1.22). Catalysed by UDPglucose 6-dehydrogenase: J5X98_20540, J5X98_20815.
3-Amino-2-oxopropyl phosphate => Pyridoxine phosphate. 3-Amino-2-oxopropyl phosphate + 1-Deoxy-D-xylulose 5-phosphate <=> Pyridoxine phosphate + Orthophosphate + 2 H2O (R05838, EC 2.6.99.2). Catalysed by pyridoxine 5-phosphate synthase: J5X98_25165.
Pyridoxine phosphate => Pyridoxal phosphate. Pyridoxine phosphate + Oxygen <=> Hydrogen peroxide + Pyridoxal phosphate (R00278, EC 1.4.3.5). Catalysed by pyridoxamine 5'-phosphate oxidase: pdxH (J5X98_18320), pdxH (J5X98_27010), J5X98_27215.
5-Amino-6-(1-D-ribitylamino)uracil => 5-Amino-5-(4-hydroxybenzyl)-6-(D-ribitylimino)-5,6-dihydrouracil. 5-Amino-6-(1-D-ribitylamino)uracil + L-Tyrosine + S-Adenosyl-L-methionine <=> 5-Amino-5-(4-hydroxybenzyl)-6-(D-ribitylimino)-5,6-dihydrouracil + Iminoglycine + L-Methionine + 5'-Deoxyadenosine (R12161, EC 2.5.1.147). Catalysed by 5-amino-6-(D-ribitylamino)uracil---L-tyrosine 4-hydroxyphenyl transferase: cofH (J5X98_12360).
5-Amino-5-(4-hydroxybenzyl)-6-(D-ribitylimino)-5,6-dihydrouracil => 7,8-Didemethyl-8-hydroxy-5-deazariboflavin. 5-Amino-5-(4-hydroxybenzyl)-6-(D-ribitylimino)-5,6-dihydrouracil + S-Adenosyl-L-methionine <=> 7,8-Didemethyl-8-hydroxy-5-deazariboflavin + Ammonia + L-Methionine + 5'-Deoxyadenosine (R12162, EC 4.3.1.32). Catalysed by 7,8-didemethyl-8-hydroxy-5-deazariboflavin synthase: cofG (J5X98_20725).
7,8-Diaminononanoate => Dethiobiotin. ATP + 7,8-Diaminononanoate + CO2 <=> ADP + Orthophosphate + Dethiobiotin (R03182, EC 6.3.3.3). Catalysed by dethiobiotin synthetase: bioD.
(2R)-O-Phospho-3-sulfolactate => (2R)-3-Sulfolactate. (2R)-O-Phospho-3-sulfolactate + H2O <=> (2R)-3-Sulfolactate + Orthophosphate (R05789, EC 3.1.3.71). Catalysed by 2-phosphosulfolactate phosphatase: J5X98_17875.
gamma-L-Glutamyl-L-cysteine => Glutathione. ATP + gamma-L-Glutamyl-L-cysteine + Glycine <=> ADP + Orthophosphate + Glutathione (R00497, EC 6.3.2.3). Catalysed by glutathione synthase: gshB (J5X98_24015).
2-Methyl-6-solanyl-1,4-benzoquinol => Plastoquinol-9. S-Adenosyl-L-methionine + 2-Methyl-6-solanyl-1,4-benzoquinol <=> S-Adenosyl-L-homocysteine + Plastoquinol-9 (R10709, EC 2.1.1.295). Catalysed by MPBQ/MSBQ methyltransferase: J5X98_11220, J5X98_25630.
Heme => Heme O. Heme + H2O + trans,trans-Farnesyl diphosphate <=> Heme O + Diphosphate (R07411, EC 2.5.1.141). Catalysed by heme o synthase: J5X98_23310.
Heme O => Heme A. Heme O + H2O + 2 Acceptor <=> Heme A + 2 Reduced acceptor (R07412, EC 1.17.99.9). Catalysed by heme a synthase: J5X98_23315.
GTP => 7,8-Dihydroneopterin 3'-triphosphate. GTP + H2O <=> 7,8-Dihydroneopterin 3'-triphosphate + Formate (R00424, EC 3.5.4.16). Catalysed by GTP cyclohydrolase IA: folE (J5X98_02310).
7,8-Dihydroneopterin 3'-triphosphate => 6-Pyruvoyltetrahydropterin. 7,8-Dihydroneopterin 3'-triphosphate <=> 6-Pyruvoyltetrahydropterin + Triphosphate (R04286, EC 4.2.3.12). Catalysed by 6-pyruvoyltetrahydropterin/6-carboxytetrahydropterin synthase: J5X98_09520.
4-Methyl-5-(2-phosphooxyethyl)thiazole + 4-Amino-5-hydroxymethyl-2-methylpyrimidine diphosphate => Thiamin monophosphate. 4-Amino-5-hydroxymethyl-2-methylpyrimidine diphosphate + 4-Methyl-5-(2-phosphooxyethyl)thiazole <=> Diphosphate + Thiamin monophosphate (R03223, EC 2.5.1.3). Catalysed by thiamine-phosphate pyrophosphorylase: J5X98_17385.
NAD+ => NADP+. ATP + NAD+ <=> ADP + NADP+ (R00104, EC 2.7.1.23). Catalysed by NAD+ kinase: J5X98_01240, J5X98_13440.
Tetrahydrofolate <=> THF-L-glutamate. ATP + Tetrahydrofolate + L-Glutamate <=> ADP + Orthophosphate + THF-L-glutamate (R00942, EC 6.3.2.17). Catalysed by dihydrofolate synthase / folylpolyglutamate synthase: J5X98_08435.
UDP-glucuronate <=> UDP-D-galacturonate (R01385, EC 5.1.3.6). Catalysed by UDP-glucuronate 4-epimerase: J5X98_20505, J5X98_24640.
4-Amino-5-hydroxymethyl-2-methylpyrimidine => 4-Amino-2-methyl-5-(phosphooxymethyl)pyrimidine. ATP + 4-Amino-5-hydroxymethyl-2-methylpyrimidine <=> ADP + 4-Amino-2-methyl-5-(phosphooxymethyl)pyrimidine (R03471, EC 2.7.1.49). Catalysed by hydroxymethylpyrimidine/phosphomethylpyrimidine kinase: thiD.
Enzyme N6-(dihydrolipoyl)lysine <=> Enzyme N6-(lipoyl)lysine. Enzyme N6-(dihydrolipoyl)lysine + NAD+ <=> Enzyme N6-(lipoyl)lysine + NADH + H+ (R07618, EC 1.8.1.4). Catalysed by dihydrolipoyl dehydrogenase: lpdA (J5X98_18380).
L-Methionine => S-Adenosyl-L-methionine. Orthophosphate + Diphosphate + S-Adenosyl-L-methionine <=> ATP + L-Methionine + H2O (R00177, EC 2.5.1.6). Catalysed by S-adenosylmethionine synthetase: metK (J5X98_25520).
Nicotinate => Nicotinate D-ribonucleotide. Nicotinate D-ribonucleotide + Diphosphate + ADP + Orthophosphate <=> Nicotinate + 5-Phospho-alpha-D-ribose 1-diphosphate + ATP + H2O + H+ (R01724, EC 6.3.4.21). Catalysed by nicotinate phosphoribosyltransferase: J5X98_26880.
Cob(I)alamin => Cobamide coenzyme. ATP + Cob(I)alamin <=> Triphosphate + Cobamide coenzyme (R01492, EC 2.5.1.17). Catalysed by cob(I)alamin adenosyltransferase: J5X98_00270; cob(I)alamin adenosyltransferase: cobO, J5X98_10635.
3-(4-Hydroxyphenyl)pyruvate => Homogentisate. 3-(4-Hydroxyphenyl)pyruvate + Oxygen <=> Homogentisate + CO2 (R02521, EC 1.13.11.27). Catalysed by 4-hydroxyphenylpyruvate dioxygenase: hppD (J5X98_09640), hppD (J5X98_20585).
L-Cysteine => [Enzyme]-S-sulfanylcysteine. [Enzyme]-cysteine + L-Cysteine <=> [Enzyme]-S-sulfanylcysteine + L-Alanine (R07460, EC 2.8.1.7). Catalysed by cysteine desulfurase: nifS (J5X98_14330), J5X98_19125, J5X98_19675.
Octanoic acid => [Lipoyl-carrier protein E2]-N6-octanoyl-L-lysine. ATP + Octanoic acid + Lipoyl-carrier protein E2 <=> [Lipoyl-carrier protein E2]-N6-octanoyl-L-lysine + AMP + Diphosphate (R12429, EC 6.3.1.20). Catalysed by lipoate---protein ligase: J5X98_22445.
THF-polyglutamate <=> THF-polyglutamate. ATP + THF-polyglutamate(n) + L-Glutamate <=> ADP + Orthophosphate + THF-polyglutamate(n+1) (R04241, EC 6.3.2.17). Catalysed by dihydrofolate synthase / folylpolyglutamate synthase: J5X98_08435.

## Other genes on the map
folK (J5X98_01290): 2-amino-4-hydroxy-6-hydroxymethyldihydropteridine diphosphokinase [K00950; EC 2.7.6.3]

## Modules complete in this genome
Tocopherol/tocotorienol biosynthesis, homogentisate + phytyl/geranylgeranyl-PP => tocopherol/tocotorienol (M00112)
Adenine ribonucleotide biosynthesis, IMP => ADP,ATP (M00049)
Pyrimidine ribonucleotide biosynthesis, UMP => UDP/UTP,CDP/CTP (M00052)
NAD biosynthesis, aspartate => quinolinate => NAD (M00115)
Coenzyme A biosynthesis, pantothenate => CoA (M00120)
Heme biosynthesis, plants and bacteria, glutamate => heme (M00121)
Lipoic acid biosynthesis, plants and bacteria, octanoyl-ACP => dihydrolipoyl-E2/H (M00881)
Molybdenum cofactor biosynthesis, GTP => molybdenum cofactor (M00880)
Phylloquinone biosynthesis, chorismate (+ phytyl-PP) => phylloquinol (M00932)
Biotin biosynthesis, BioU pathway, pimeloyl-ACP/CoA => biotin (M00950)
